De Novo Triacylglycerol Biosynthesis TG(22:0/24:1(15Z)/24:1(15Z)) (SMP0068283, PW069293)

Organism: Mus musculus
Category: Metabolic

Summary:
A triglyceride (TG, triacylglycerol, TAG, or triacylglyceride) is an ester derived from glycerol and three fatty acids. Triglycerides are the main constituents of body fat in humans and other animals, as well as vegetable fat. They are also present in the blood to enable the bidirectional transference of adipose fat and blood glucose from the liver, and are a major component of human skin oils (Wikipedia). De novo biosynthesis of triglycerides is also known as the phosphatidic acid pathway, and it is mainly associated with the liver and adipose tissue. All membrane-localized enzymes are coloured dark green in the image. First, dihydroxyacetone phosphate (or glycerone phosphate) from glycolysis is used by the cytosolic enzyme glycerol-3-phosphate dehydrogenase [NAD(+)] to synthesize sn-glycerol 3-phosphate. Second, the mitochondrial outer membrane enzyme glycerol-3-phosphate acyltransferase esterifies an acyl-group to the sn-1 position of sn-glycerol 3-phosphate to form 1-acyl-sn-glycerol 3-phosphate (lysophosphatidic acid or LPA). The next three steps are localized to the endoplasmic reticulum membrane. The enzyme 1-acyl-sn-glycerol-3-phosphate acyltransferase converts LPA into phosphatidic acid (1,2-diacyl-sn-glycerol 3-phosphate) by esterifying an acyl-group to the sn-2 position of the glycerol backbone. Next, magnesium-dependent phosphatidate phosphatase catalyzes the conversion of phosphatidic acid into diacylglycerol. Last, the enzyme diacylglycerol O-acyltransferase synthesizes triacylglycerol from diacylglycerol and a fatty acyl-CoA.

Proteins:
Diacylglycerol O-acyltransferase 1 (Dgat1, Q9Z2A7); Glycerol-3-phosphate acyltransferase 1, mitochondrial (Gpam, Q61586); Phosphatidate phosphatase LPIN1 (Lpin1, Q91ZP3); 1-acyl-sn-glycerol-3-phosphate acyltransferase beta (Agpat2, Q8K3K7); Glycerol-3-phosphate dehydrogenase [NAD(+)], cytoplasmic (Gpd1, P13707)

Metabolites:
Coenzyme A; DG(22:0/24:1(15Z)/0:0); Dihydroxyacetone phosphate; Docosanoyl-CoA; Glycerol 3-phosphate; Hydrogen Ion; LPA(22:0/0:0); NAD; NADH; Nervonoyl-CoA; PA(22:0/24:1(15Z)); Phosphate; TG(22:0/24:1(15Z)/24:1(15Z)); Water

Reactions and transport:
1. NADH + Dihydroxyacetone phosphate + Hydrogen Ion => NAD + Glycerol 3-phosphate; enzyme: Glycerol-3-phosphate dehydrogenase [NAD(+)], cytoplasmic (Gpd1)
2. Docosanoyl-CoA + Glycerol 3-phosphate => Coenzyme A + LPA(22:0/0:0); enzyme: Glycerol-3-phosphate acyltransferase 1, mitochondrial (Gpam)
3. Transport: LPA(22:0/0:0) [Mitochondrial Outer Membrane] => LPA(22:0/0:0) [Endoplasmic Reticulum Membrane]
4. Nervonoyl-CoA + LPA(22:0/0:0) => Coenzyme A + PA(22:0/24:1(15Z)); enzyme: 1-acyl-sn-glycerol-3-phosphate acyltransferase beta (Agpat2)
5. Water + PA(22:0/24:1(15Z)) => DG(22:0/24:1(15Z)/0:0) + Phosphate; enzyme: Phosphatidate phosphatase LPIN1 (Lpin1)
6. Nervonoyl-CoA + DG(22:0/24:1(15Z)/0:0) => Coenzyme A + TG(22:0/24:1(15Z)/24:1(15Z)); enzyme: Diacylglycerol O-acyltransferase 1 (Dgat1)

Linked pathways:
Glycolysis via Dihydroxyacetone phosphate